One subsystem of SO4tex (BioSystemsUM/BioISO), a genome-scale metabolic model of Escherichia coli str. K-12 substr. MG1655: 9 reactions and 12 genes.

1. alanine racemase, EC 5.1.1.1
   L-Alanine ⇌ D-Alanine  (cytoplasm)
   Genes: dadX or alr

2. D-Amino acid dehydrogenase, EC 1.4.99.1
   D-Alanine + Flavin adenine dinucleotide oxidized + H2O → Flavin adenine dinucleotide reduced + Ammonium + Pyruvate  (cytoplasm)
   Genes: dadA

3. L-alanine transaminase, EC 2.6.1.2
   2-Oxoglutarate + L-Alanine ⇌ L-Glutamate + Pyruvate  (cytoplasm)
   Genes: alaA or alaC

4. aspartate transaminase, EC 2.6.1.1
   2-Oxoglutarate + L-Aspartate ⇌ L-Glutamate + Oxaloacetate  (cytoplasm)
   Genes: aspC

5. L-asparaginase, EC 3.5.1.1
   L-Asparagine + H2O → L-Aspartate + Ammonium  (periplasm)
   Genes: ansB

6. L-asparaginase, EC 3.5.1.1
   L-Asparagine + H2O → L-Aspartate + Ammonium  (cytoplasm)
   Genes: ansA or iaaA

7. asparagine synthase (glutamine-hydrolysing), EC 6.3.5.4
   L-Aspartate + ATP + L-Glutamine + H2O → AMP + L-Asparagine + L-Glutamate + H+ + Diphosphate  (cytoplasm)
   Genes: asnB

8. asparagine synthetase, EC 6.3.1.1
   L-Aspartate + ATP + Ammonium → AMP + L-Asparagine + H+ + Diphosphate  (cytoplasm)
   Genes: asnA

9. L-aspartase, EC 4.3.1.1
   L-Aspartate → Fumarate + Ammonium  (cytoplasm)
   Genes: aspA

Genes: dadX, alr, alaA, alaC, ansA, iaaA, ansB, asnB, asnA, aspA, aspC, dadA

Subsystem: Alanine and Aspartate Metabolism